Cardiolipin Biosynthesis CL(a-13:0/a-13:0/i-22:0/a-15:0)[rac] (SMP0356449)

Organism: Homo sapiens
Category: Metabolite Pathway / Metabolic

Description:
Cardiolipin (CL) is an important component of the inner mitochondrial membrane where it constitutes about 20% of the total lipid composition. It is essential for the optimal function of numerous enzymes that are involved in mitochondrial energy metabolism (Wikipedia). Cardiolipin biosynthesis occurs mainly in the mitochondria, but there also exists an alternative synthesis route for CDP-diacylglycerol that takes place in the endoplasmic reticulum. This second route may supplement this pathway. All membrane-localized enzymes are coloured dark green in the image. First, dihydroxyacetone phosphate (or glycerone phosphate) from glycolysis is used by the cytosolic enzyme glycerol-3-phosphate dehydrogenase [NAD(+)] to synthesize sn-glycerol 3-phosphate. Second, the mitochondrial outer membrane enzyme glycerol-3-phosphate acyltransferase esterifies an acyl-group to the sn-1 position of sn-glycerol 3-phosphate to form 1-acyl-sn-glycerol 3-phosphate (lysophosphatidic acid or LPA). Third, the enzyme 1-acyl-sn-glycerol-3-phosphate acyltransferase converts LPA into phosphatidic acid (PA or 1,2-diacyl-sn-glycerol 3-phosphate) by esterifying an acyl-group to the sn-2 position of the glycerol backbone. PA is then transferred to the inner mitochondrial membrane to continue cardiolipin synthesis. Fourth, magnesium-dependent phosphatidate cytidylyltransferase catalyzes the conversion of PA into CDP-diacylglycerol. Fifth, CDP-diacylglycerol--glycerol-3-phosphate 3-phosphatidyltransferase synthesizes phosphatidylglycerophosphate (PGP). Sixth, phosphatidylglycerophosphatase and protein-tyrosine phosphatase dephosphorylates PGP to form phosphatidylglycerol (PG). Last, cardiolipin synthase catalyzes the synthesis of cardiolipin by transferring a phosphatidyl group from a second CDP-diacylglycerol to PG. It requires a divalent metal cation cofactor.

Reactions among these elements:
1. Dihydroxyacetone phosphate + NADH => Glycerol 3-phosphate + NAD; enzyme: Glycerol-3-phosphate dehydrogenase [NAD(+)], cytoplasmic (GPD1)
2. Anteisotridecanoyl-CoA + Glycerol 3-phosphate => Coenzyme A + LysoPA(a-13:0/0:0); enzyme: Glycerol-3-phosphate acyltransferase (GPAM)
3. LysoPA(a-13:0/0:0) + Anteisotridecanoyl-CoA => PA(a-13:0/a-13:0) + Coenzyme A; enzyme: 1-Acyl-sn-glycerol-3-phosphate acyltransferase epsilon (AGPAT5)
4. Cytidine triphosphate + PA(a-13:0/a-13:0) => Pyrophosphate + CDP-DG(a-13:0/a-13:0); enzyme: Phosphatidate cytidylyltransferase 2 (CDS2)
5. CDP-DG(a-13:0/a-13:0) + Glycerol 3-phosphate => PGP(a-13:0/a-13:0) + Cytidine monophosphate; enzyme: CDP-diacylglycerol--glycerol-3-phosphate 3-phosphatidyltransferase, mitochondrial (PGS1)

Proteins:
Glycerol-3-phosphate dehydrogenase [NAD(+)], cytoplasmic (GPD1, P21695); 1-Acyl-sn-glycerol-3-phosphate acyltransferase epsilon (AGPAT5, Q9NUQ2); Phosphatidate cytidylyltransferase 2 (CDS2, O95674); CDP-diacylglycerol--glycerol-3-phosphate 3-phosphatidyltransferase, mitochondrial (PGS1, Q32NB8); Phosphatidylglycerophosphatase and protein-tyrosine phosphatase 1 (PTPMT1, Q8WUK0); Cardiolipin synthase (CRLS1, Q9UJA2); Glycerol-3-phosphate acyltransferase

Genes in the diagram:
GPAM

Metabolites:
Anteisotridecanoyl-CoA; CDP-DG(a-13:0/a-13:0); CDP-DG(i-22:0/a-15:0); Coenzyme A; Cytidine monophosphate; Cytidine triphosphate; Dihydroxyacetone phosphate; Glycerol 3-phosphate; Hydrogen Ion; LysoPA(a-13:0/0:0); NAD; NADH; PA(a-13:0/a-13:0); PG(16:0/16:0); PGP(a-13:0/a-13:0); Phosphate; Pyrophosphate; Water

References:
PMID 16678169, PMID 21173190, PMID 22409430, PMID 16460752, PMID 24549054, PMID 7772607, PMID 14702039, PMID 17974005